Alternate Carbon Metabolism in Escherichia coli str. K-12 substr. MG1655
Subsystem of iML1515 (Training Subset) (meilerlab/ChemGIME), a genome-scale metabolic model of Escherichia coli str. K-12 substr. MG1655. It holds 174 reactions and 183 genes.
The model file names no subsystems; reactions are grouped by the subsystem or pathway that their identifiers have in BiGG, VMH, KEGG or MetaCyc, so a group may be only a fragment of its pathway.

1. Phosphopentomutase, EC 5.4.2.7, 5.4.2.2
   Alpha-D-Ribose 1-phosphate <-> Alpha-D-Ribose 5-phosphate  (cytosol)
   Genes: deoB

2. Ribose 5-phosphate phosphatase
   H2O + Alpha-D-Ribose 5-phosphate -> Phosphate + D-Ribose  (cytosol)
   Genes: ybiV or yqaB or umpH or hxpA or yidA

3. Arabinose-5-phosphate isomerase, EC 5.3.1.13
   D-Ribulose 5-phosphate <-> D-Arabinose 5-phosphate  (cytosol)
   Genes: kdsD or gutQ

4. L-rhamnose isomerase, EC 5.3.1.14
   L-Rhamnose <-> L-Rhamnulose  (cytosol)
   Genes: rhaA

5. Rhamnulokinase, EC 2.7.1.5
   ATP + L-Rhamnulose -> ADP + H+ + L-Rhamnulose 1-phosphate  (cytosol)
   Genes: rhaB

6. Rhamnulose-1-phosphate aldolase, EC 4.1.2.19
   L-Rhamnulose 1-phosphate <-> Dihydroxyacetone phosphate + L-Lactaldehyde  (cytosol)
   Genes: rhaD

7. Tagatose-bisphosphate aldolase, EC 4.1.2.40
   D-Tagatose 1,6-biphosphate <-> Dihydroxyacetone phosphate + Glyceraldehyde 3-phosphate  (cytosol)
   Genes: (kbaZ and kbaY) or (gatZ and gatY)

8. Glycerol-3-phosphate dehydrogenase (NADP), EC 1.1.1.94
   Glycerol 3-phosphate + Nicotinamide adenine dinucleotide phosphate <-> Dihydroxyacetone phosphate + H+ + Nicotinamide adenine dinucleotide phosphate - reduced  (cytosol)
   Genes: gpsA

9. L-fuculose 1-phosphate aldolase, EC 4.1.2.17
   L-Fuculose 1-phosphate <-> Dihydroxyacetone phosphate + L-Lactaldehyde  (cytosol)
   Genes: ygbL or fucA

10. Alkaline phosphatase, EC 3.1.3.2, 3.1.3.1
   Dihydroxyacetone phosphate + H2O -> Dihydroxyacetone + Phosphate  (cytosol)
   Genes: yqaB

11. Lacaldehyde reductase (S-propane-1,2-diol forming), EC 1.1.1.77
   L-Lactaldehyde + H+ + Nicotinamide adenine dinucleotide - reduced <-> (S)-Propane-1,2-diol + Nicotinamide adenine dinucleotide  (cytosol)
   Genes: fucO

12. Lactaldehyde dehydrogenase, EC 1.2.1.22
   H2O + L-Lactaldehyde + Nicotinamide adenine dinucleotide -> L-Lactate + 2 H+ + Nicotinamide adenine dinucleotide - reduced  (cytosol)
   Genes: aldA

13. Lacaldehyde reductase (S-propane-1,2-diol forming)
   H+ + L-Lactaldehyde + Nicotinamide adenine dinucleotide phosphate - reduced -> (S)-Propane-1,2-diol + Nicotinamide adenine dinucleotide phosphate  (cytosol)
   Genes: yahK

14. 2-dehydro-3-deoxy-6-phosphogalactonate aldolase, EC 4.1.2.21, 4.1.2.55
   2-Dehydro-3-deoxy-D-galactonate 6-phosphate <-> Glyceraldehyde 3-phosphate + Pyruvate  (cytosol)
   Genes: dgoA

15. Methylisocitrate lyase, EC 4.1.3.30
   Methylisocitrate <-> Pyruvate + Succinate  (cytosol)
   Genes: prpB

16. Propanoyl-CoA: succinate CoA-transferase, EC 2.8.3.1
   Propanoyl-CoA + Succinate -> Propionate (n-C3:0) + Succinyl-CoA  (cytosol)
   Genes: scpC

17. Acetate-CoA ligase (ADP-forming), EC 6.2.1.13
   Propionate (n-C3:0) + ATP + Coenzyme A -> Propanoyl-CoA + ADP + Phosphate  (cytosol)
   Genes: acs or prpE

18. Phosphate acetyltransferase, EC 2.3.1.8, 2.3.1.222
   Phosphate + Propanoyl-CoA -> Propanoyl phosphate + Coenzyme A  (cytosol)
   Genes: pta

19. Propionate kinase, EC 2.7.2.15
   ADP + Propanoyl phosphate <-> ATP + Propionate (n-C3:0)  (cytosol)
   Genes: tdcD

20. 2-methylcitrate synthase, EC 2.3.3.5
   H2O + Oxaloacetate + Propanoyl-CoA -> 2-Methylcitrate + Coenzyme A + H+  (cytosol)
   Genes: prpC

21. 2-methylcitrate dehydratase, EC 4.2.1.79
   2-Methylcitrate -> Cis-2-Methylaconitate + H2O  (cytosol)
   Genes: prpD

22. 2-methylisocitrate dehydratase, EC 4.2.1.99
   Cis-2-Methylaconitate + H2O <-> Methylisocitrate  (cytosol)
   Genes: acnB

23. Propanoyl-CoA:NADP+ 2-oxidoreductase, EC 1.3.1.-, 1.3.1.84
   Nicotinamide adenine dinucleotide phosphate + Propanoyl-CoA <-> Propenoyl-CoA + H+ + Nicotinamide adenine dinucleotide phosphate - reduced  (cytosol)
   Genes: yhdH

24. Methylmalonyl-CoA mutase
   Succinyl-CoA -> (S)-Methylmalonyl-CoA  (cytosol)
   Genes: scpA

25. L-ribulokinase (L-ribulose), EC 2.7.1.16
   L-Ribulose + ATP -> L-Ribulose 5-phosphate + ADP + H+  (cytosol)
   Genes: araB

26. L-ribulose-phosphate 4-epimerase, EC 5.1.3.4
   L-Ribulose 5-phosphate <-> D-Xylulose 5-phosphate  (cytosol)
   Genes: araD or ulaF or sgbE

27. L(+)-tartrate dehydratase, EC 4.2.1.32
   L-tartrate -> H2O + Oxaloacetate  (cytosol)
   Genes: ttdB and ttdA

28. D-mannonate hydrolyase, EC 4.2.1.8
   D-Mannonate -> 2-Dehydro-3-deoxy-D-gluconate + H2O  (cytosol)
   Genes: uxuA

29. 2-dehydro-3-deoxygluconokinase, EC 2.7.1.45, 2.7.1.178
   2-Dehydro-3-deoxy-D-gluconate + ATP -> 2-Dehydro-3-deoxy-D-gluconate 6-phosphate + ADP + H+  (cytosol)
   Genes: kdgK

30. Phosphomannomutase, EC 5.4.2.8
   D-Mannose 1-phosphate <-> D-Mannose 6-phosphate  (cytosol)
   Genes: cpsG

31. Mannose 6-phosphate phosphatase
   H2O + D-Mannose 6-phosphate -> D-Mannose + Phosphate  (cytosol)
   Genes: ybiV or hxpB or yidA or yigL

32. B-galactosidase, EC 3.2.1.23, 3.2.1.108
   Lactose + H2O -> D-Galactose + D-Glucose  (cytosol)
   Genes: lacZ

33. Xylose isomerase, EC 5.3.1.5
   D-Glucose <-> D-Fructose  (cytosol)
   Genes: xylA

34. D-glucose O-acetyltransferase, EC 2.3.1.79
   Acetyl-CoA + D-Glucose <-> 6-Acetyl-D-glucose + Coenzyme A  (cytosol)
   Genes: maa

35. Xylose isomerase, EC 5.3.1.5
   D-Xylose <-> D-Xylulose  (cytosol)
   Genes: xylA

36. Cinnamate dioxygenase, EC 1.14.12.19
   Trans-Cinnamate + H+ + Nicotinamide adenine dinucleotide - reduced + O2 -> Cis-3-(3-carboxyethenyl)-3,5-cyclohexadiene-1,2-diol + Nicotinamide adenine dinucleotide  (cytosol)
   Genes: hcaD and hcaE and hcaC and hcaF

37. 2,3-dihydroxycinnamate dehydrogenase, EC 1.3.1.87
   Cis-3-(3-carboxyethenyl)-3,5-cyclohexadiene-1,2-diol + Nicotinamide adenine dinucleotide -> 2,3-dihydroxicinnamic acid + H+ + Nicotinamide adenine dinucleotide - reduced  (cytosol)
   Genes: hcaB

38. 2,3-dihydroxycinnamate 1,2-dioxygenase, EC 1.13.11.16
   2,3-dihydroxicinnamic acid + O2 -> 2-hydroxy-6-ketononatrienedioate + H+  (cytosol)
   Genes: mhpB

39. 2-hydroxy-6-ketononotrienedioate hydrolase, EC 3.7.1.14
   H2O + 2-hydroxy-6-ketononatrienedioate -> Fumarate + H+ + 2-Oxopent-4-enoate  (cytosol)
   Genes: mhpC

40. 2-oxopent-4-enoate hydratase, EC 4.2.1.80
   2-Oxopent-4-enoate + H2O -> 4-Hydroxy-2-oxopentanoate  (cytosol)
   Genes: mhpD

41. 4-hydroxy-2-oxopentanoate aldolase, EC 4.1.3.39, 4.1.2.n4
   4-Hydroxy-2-oxopentanoate -> Acetaldehyde + Pyruvate  (cytosol)
   Genes: mhpE

42. Aldehyde dehydrogenase (acetaldehyde, NADP), EC 1.2.1.4, 1.2.1.-, 1.2.1.5
   Acetaldehyde + H2O + Nicotinamide adenine dinucleotide phosphate -> Acetate + 2 H+ + Nicotinamide adenine dinucleotide phosphate - reduced  (cytosol)
   Genes: aldB or yqhD or yghA or ybbO or ahr

43. Alcohol dehydrogenase (glycerol), EC 1.1.1.72, 1.1.1.21
   D-Glyceraldehyde + H+ + Nicotinamide adenine dinucleotide - reduced <-> Glycerol + Nicotinamide adenine dinucleotide  (cytosol)
   Genes: adhP or adhE

44. Glycerol kinase, EC 2.7.1.30
   Glycerol + ATP -> Glycerol 3-phosphate + ADP + H+  (cytosol)
   Genes: glpK

45. Glycerol-3-phosphatase, EC 3.1.3.2, 3.1.3.21
   Glycerol 3-phosphate + H2O -> Glycerol + Phosphate  (cytosol)
   Genes: ybiV or umpH

46. Glycerol dehydrogenase, EC 1.1.1.6
   Glycerol + Nicotinamide adenine dinucleotide -> Dihydroxyacetone + H+ + Nicotinamide adenine dinucleotide - reduced  (cytosol)
   Genes: gldA

47. Sorbitol-6-phosphate dehydrogenase, EC 1.1.1.140
   D-Sorbitol 6-phosphate + Nicotinamide adenine dinucleotide <-> D-Fructose 6-phosphate + H+ + Nicotinamide adenine dinucleotide - reduced  (cytosol)
   Genes: srlD

48. Mannitol-1-phosphate 5-dehydrogenase, EC 1.1.1.17
   D-Mannitol 1-phosphate + Nicotinamide adenine dinucleotide <-> D-Fructose 6-phosphate + H+ + Nicotinamide adenine dinucleotide - reduced  (cytosol)
   Genes: mtlD

49. D-fructose 6-phosphate phosphatase
   D-Fructose 6-phosphate + H2O -> D-Fructose + Phosphate  (cytosol)
   Genes: ybiV or yidA or yqaB or hxpA or yigL

50. Allulose 6-phosphate epimerase, EC 5.1.3.-
   Allulose 6-phosphate <-> D-Fructose 6-phosphate  (cytosol)
   Genes: alsE

51. Galactitol-1-phosphate dehydrogenase, EC 1.1.1.251
   Galactitol 1-phosphate + Nicotinamide adenine dinucleotide <-> H+ + Nicotinamide adenine dinucleotide - reduced + D-Tagatose 6-phosphate  (cytosol)
   Genes: gatD

52. Phosphofructokinase, EC 2.7.1.11, 2.7.1.144, 2.7.1.56
   D-Tagatose 6-phosphate + ATP -> D-Tagatose 1,6-biphosphate + ADP + H+  (cytosol)
   Genes: pfkA

53. Mannonate oxidoreductase, EC 1.1.1.57
   D-Mannonate + Nicotinamide adenine dinucleotide <-> D-Fructuronate + H+ + Nicotinamide adenine dinucleotide - reduced  (cytosol)
   Genes: uxuB

54. Glucuronate isomerase (D-glucuronate), EC 5.3.1.12
   D-Glucuronate <-> D-Fructuronate  (cytosol)
   Genes: uxaC

55. Tagaturonate reductase, EC 1.1.1.58
   D-Altronate + Nicotinamide adenine dinucleotide <-> D-Tagaturonate + H+ + Nicotinamide adenine dinucleotide - reduced  (cytosol)
   Genes: uxaB

56. Glucuronate isomerase (D-galacturonate), EC 5.3.1.12
   D-Galacturonate <-> D-Tagaturonate  (cytosol)
   Genes: uxaC

57. Phosphoglycolate phosphatase, EC 3.1.3.18
   2-Phosphoglycolate + H2O -> Glycolate + Phosphate  (cytosol)
   Genes: gph

58. Glycolate oxidase
   Glycolate + Ubiquinone-8 -> Glyoxylate + Ubiquinol-8  (cytosol)
   Genes: glcD and glcE and glcF

59. Glycolate oxidase
   Glycolate + Menaquinone 8 -> Glyoxylate + Menaquinol 8  (cytosol)
   Genes: glcD and glcE and glcF

60. Glycolate oxidase
   2-Demethylmenaquinone 8 + Glycolate -> 2-Demethylmenaquinol 8 + Glyoxylate  (cytosol)
   Genes: glcD and glcE and glcF

61. Adenosine hydrolase, EC 3.2.2.8, 3.2.2.7, 3.2.2.1
   Adenosine + H2O -> D-Ribose + Adenine  (cytosol)
   Genes: rihC

62. Fructose-1-phosphate kinase, EC 2.7.1.56
   D-Fructose 1-phosphate + ATP -> ADP + D-Fructose 1,6-bisphosphate + H+  (cytosol)
   Genes: fruK

63. 2,3 dioxo-L-gulonate reductase, EC 1.1.1.130
   2,3-Dioxo-L-gulonate + H+ + Nicotinamide adenine dinucleotide - reduced -> 3-Dehydro-L-gulonate + Nicotinamide adenine dinucleotide  (cytosol)
   Genes: yiaK

64. 2,5-diketo-D-gluconate reductase
   2,5-diketo-D-gluconate + H+ + Nicotinamide adenine dinucleotide phosphate - reduced -> 2-Dehydro-L-gulonate + Nicotinamide adenine dinucleotide phosphate  (cytosol)
   Genes: dkgA or dkgB

65. 2-dehydro-L-gulonate reductase (NADPH)
   2-Dehydro-L-gulonate + H+ + Nicotinamide adenine dinucleotide phosphate - reduced -> L-Idonate + Nicotinamide adenine dinucleotide phosphate  (cytosol)
   Genes: ghrB

66. L-idonate 5-dehydrogenase, EC 1.1.1.264, 1.1.1.366
   5-Dehydro-D-gluconate + H+ + Nicotinamide adenine dinucleotide - reduced <-> L-Idonate + Nicotinamide adenine dinucleotide  (cytosol)
   Genes: idnD

67. 2-Dehydro-L-gulonate reductase to gluconate (NADH)
   2-Dehydro-L-gulonate + H+ + Nicotinamide adenine dinucleotide - reduced -> D-Gluconate + Nicotinamide adenine dinucleotide  (cytosol)
   Genes: ghrB

68. Gluconokinase, EC 2.7.1.12
   D-Gluconate + ATP -> 6-Phospho-D-gluconate + ADP + H+  (cytosol)
   Genes: gntK or idnK

69. Phosphogluconate phosphatase
   6-Phospho-D-gluconate + H2O -> D-Gluconate + Phosphate  (cytosol)
   Genes: yieH or yqaB

70. 2-Dehydro-L-gulonate reductase to gluconate (NADPH)
   2-Dehydro-L-gulonate + H+ + Nicotinamide adenine dinucleotide phosphate - reduced -> D-Gluconate + Nicotinamide adenine dinucleotide phosphate  (cytosol)
   Genes: ghrB

71. L-fucose isomerase, EC 5.3.1.3
   L-Fucose <-> L-fuculose  (cytosol)
   Genes: fucI

72. L-fuculokinase, EC 2.7.1.51
   ATP + L-fuculose -> L-Fuculose 1-phosphate + ADP + H+  (cytosol)
   Genes: fucK

73. 3-(3-hydroxy-phenyl)propionate hydroxylase, EC 1.14.13.127
   3-(3-hydroxy-phenyl)propionate + H+ + Nicotinamide adenine dinucleotide - reduced + O2 -> 3-(2,3-Dihydroxyphenyl)propanoate + H2O + Nicotinamide adenine dinucleotide  (cytosol)
   Genes: mhpA

74. 2,3-dihydroxypheylpropionate 1,2-dioxygenase, EC 1.13.11.16
   3-(2,3-Dihydroxyphenyl)propanoate + O2 -> 2-Hydroxy-6-oxonona-2,4-diene-1,9-dioate + H+  (cytosol)
   Genes: mhpB

75. 2-hydroxy-6-ketonona-2,4-dienedioic acid hydrolase, EC 3.7.1.14
   H2O + 2-Hydroxy-6-oxonona-2,4-diene-1,9-dioate -> H+ + 2-Oxopent-4-enoate + Succinate  (cytosol)
   Genes: mhpC

76. N-acetyl-D-mannosamine kinase, EC 2.7.1.60
   N-Acetyl-D-mannosamine + ATP -> N-Acetyl-D-mannosamine 6-phosphate + ADP + H+  (cytosol)
   Genes: nanK

77. N-acetylmannosamine 6-phosphate epimerase, EC 5.1.3.9
   N-Acetyl-D-mannosamine 6-phosphate <-> N-Acetyl-D-glucosamine 6-phosphate  (cytosol)
   Genes: nanE

78. L-ascorbate 6-phosphate lactonase, EC 3.1.1.-
   L-ascorbate-6-phosphate + H2O -> 3-keto-L-gulonate-6-phosphate + H+  (cytosol)
   Genes: ulaG

79. 3-keto-L-gulonate 6-phosphate decarboxylase, EC 4.1.1.85
   3-keto-L-gulonate-6-phosphate + H+ -> L-Xylulose 5-phosphate + CO2  (cytosol)
   Genes: ulaD or sgbH

80. L-xylulose 5-phosphate 3-epimerase, EC 5.-.-.-, 5.1.3.22
   L-Xylulose 5-phosphate -> L-Ribulose 5-phosphate  (cytosol)
   Genes: ulaE or sgbU

81. 2-O-alpha-mannosyl-6-phosphate-D-glycerate hydrolase, EC 3.2.1.170
   2(alpha-D-Mannosyl-6-phosphate)-D-glycerate + H2O -> (R)-Glycerate + D-Mannose 6-phosphate  (cytosol)
   Genes: mngB

82. Tartronate semialdehyde reductase, EC 1.1.1.60
   2-Hydroxy-3-oxopropanoate + H+ + Nicotinamide adenine dinucleotide - reduced <-> (R)-Glycerate + Nicotinamide adenine dinucleotide  (cytosol)
   Genes: glxR or garR

83. Ureidoglycolate dehydrogenase, EC 1.1.1.154, 1.1.1.350
   Nicotinamide adenine dinucleotide + (-)-Ureidoglycolate -> Oxalureate + H+ + Nicotinamide adenine dinucleotide - reduced  (cytosol)
   Genes: allD

84. N-acetylmuramate 6-phosphate hydrolase, EC 4.2.1.126
   N-acetylmuramate 6-phosphate + H2O -> D-Lactate + N-Acetyl-D-glucosamine 6-phosphate  (cytosol)
   Genes: murQ

85. Glucarate dehydratase, EC 4.2.1.40
   D-Glucarate -> 5-Dehydro-4-deoxy-D-glucarate + H2O  (cytosol)
   Genes: gudX or gudD

86. 5-dehydro-4-deoxyglucarate aldolase, EC 4.1.2.20
   5-Dehydro-4-deoxy-D-glucarate -> 2-Hydroxy-3-oxopropanoate + Pyruvate  (cytosol)
   Genes: garL

87. Hydroxypyruvate isomerase, EC 5.3.1.22
   Hydroxypyruvate <-> 2-Hydroxy-3-oxopropanoate  (cytosol)
   Genes: hyi

88. Phenylpropanoate Dioxygenase, EC 1.14.12.19
   Phenylpropanoate + H+ + Nicotinamide adenine dinucleotide - reduced + O2 -> Cis-3-(3-carboxyethyl)-3,5-cyclohexadiene-1,2-diol + Nicotinamide adenine dinucleotide  (cytosol)
   Genes: hcaD and hcaE and hcaC and hcaF

89. 2,3-dihydroxyphenylpropionate dehydrogenase, EC 1.3.1.87
   Cis-3-(3-carboxyethyl)-3,5-cyclohexadiene-1,2-diol + Nicotinamide adenine dinucleotide -> 3-(2,3-Dihydroxyphenyl)propanoate + H+ + Nicotinamide adenine dinucleotide - reduced  (cytosol)
   Genes: hcaB

90. Arbutin 6-phosphate glucohydrolase, EC 3.2.1.86
   Arbutin 6-phosphate + H2O -> Hydroquinone + D-Glucose 6-phosphate  (cytosol)
   Genes: bglA or bglB or ascB

91. Phosphoglucomutase, EC 5.4.2.2, 5.4.2.8, 5.4.2.5
   D-Glucose 1-phosphate <-> D-Glucose 6-phosphate  (cytosol)
   Genes: yqaB or pgm or ycjU

92. Alpha,alpha-trehalose-phosphate synthase (UDP-forming), EC 2.4.1.15
   D-Glucose 6-phosphate + UDPglucose -> H+ + Alpha,alpha'-Trehalose 6-phosphate + UDP  (cytosol)
   Genes: otsA

93. Trehalose-6-phosphate hydrolase, EC 3.2.1.93, 3.2.1.122
   Alpha,alpha'-Trehalose 6-phosphate + H2O -> D-Glucose 6-phosphate + D-Glucose  (cytosol)
   Genes: treC

94. Fructoselysine phosphate deglycase
   Fructoselysine Phosphate + H2O <-> D-Glucose 6-phosphate + L-Lysine  (cytosol)
   Genes: frlB

95. Trehalose-phosphatase, EC 3.1.3.12
   H2O + Alpha,alpha'-Trehalose 6-phosphate -> Trehalose + Phosphate  (cytosol)
   Genes: otsB

96. Alpha,alpha-trehalase, EC 3.2.1.28
   H2O + Trehalose -> 2 D-Glucose  (cytosol)
   Genes: treF

97. 3-hydroxycinnamate hydroxylase, EC 1.14.13.127
   3-hydroxycinnamic acid + H+ + Nicotinamide adenine dinucleotide - reduced + O2 -> 2,3-dihydroxicinnamic acid + H2O + Nicotinamide adenine dinucleotide  (cytosol)
   Genes: mhpA

98. Phytase (periplasm)
   Myo-Inositol hexakisphosphate + 6 H2O -> Myo-Inositol + 6 Phosphate  (periplasm)
   Genes: appA

99. Deoxyribose-phosphate aldolase, EC 4.1.2.4
   2-Deoxy-D-ribose 5-phosphate -> Acetaldehyde + Glyceraldehyde 3-phosphate  (cytosol)
   Genes: deoC

100. Alpha,alpha-trehalase (periplasm), EC 3.2.1.28
   H2O + Trehalose -> 2 D-Glucose  (periplasm)
   Genes: treA

101. Malate decarboxylating oxidoreductase (decarboxylating), EC 1.1.1.83
   D-Malate + Nicotinamide adenine dinucleotide -> CO2 + Nicotinamide adenine dinucleotide - reduced + Pyruvate  (cytosol)
   Genes: dmlA

102. Lyxose isomerase, EC 5.3.1.-
   L-Lyxose -> L-Xylulose  (cytosol)
   Genes: rhaA

103. Gamma-glutamyl-gamma aminobutyric acid dehydrogenase, EC 1.2.1.-
   Gamma-glutamyl-gamma-butyraldehyde + H2O + Nicotinamide adenine dinucleotide phosphate <-> Gamma-glutamyl-gamma aminobutyric acid + 2 H+ + Nicotinamide adenine dinucleotide phosphate - reduced  (cytosol)
   Genes: puuC

104. Gamma-glutamyl-gamma-aminobutyric acid hydrolase, EC 3.5.1.94
   Gamma-glutamyl-gamma aminobutyric acid + H2O -> 4-Aminobutanoate + L-Glutamate  (cytosol)
   Genes: puuD

105. UDPgalactose pyrophosphohydrolase, EC 3.6.1.45
   UDPgalactose + H2O -> Alpha-D-Galactose 1-phosphate + UMP + 2 H+  (periplasm)
   Genes: ushA

106. D-galactose 1-phosphatase, EC 3.1.3.94
   Alpha-D-Galactose 1-phosphate + H2O -> D-Galactose + Phosphate  (periplasm)
   Genes: agp

107. UDP-N-acetyl-D-galactosamine pyrophosphohydrolase (periplasm), EC 3.6.1.45
   UDP-N-acetyl-D-galactosamine + H2O -> N-Acetyl-D-galactosamine 1-phosphate + 2 H+ + UMP  (periplasm)
   Genes: ushA

108. B-galactosidase, EC 3.2.1.23, 3.2.1.108
   H2O + Lactose -> D-Galactose + D-Glucose  (periplasm)
   Genes: bglX

109. L-fucose isomerase, EC 5.3.1.3
   D Arabinose <-> D-Ribulose  (cytosol)
   Genes: fucI

110. Ribose 5-phosphate phosphatase
   Alpha-D-Ribose 5-phosphate + H2O -> D-Ribose + Phosphate  (periplasm)
   Genes: aphA or phoA

111. Ribose-1,5-bisphosphokinase, EC 2.7.4.23
   D-Ribose 1,5-bisphosphate + ATP -> ADP + 5-Phospho-alpha-D-ribose 1-diphosphate  (cytosol)
   Genes: phnN

112. Alpha-amylase
   1,4-alpha-D-glucan -> Maltohexaose  (cytosol)
   Genes: amyA

113. Maltodextrin phosphorylase (maltohexaose), EC 2.4.1.1
   Maltohexaose + Phosphate <-> D-Glucose 1-phosphate + Maltopentaose  (cytosol)
   Genes: malP

114. Maltodextrin phosphorylase (maltopentaose), EC 2.4.1.1
   Maltopentaose + Phosphate <-> D-Glucose 1-phosphate + Maltotetraose  (cytosol)
   Genes: malP

115. Maltodextrin glucosidase (maltotetraose)
   H2O + Maltotetraose -> Maltotriose + D-Glucose  (cytosol)
   Genes: malZ

116. Amylomaltase (maltotriose), EC 2.4.1.25
   Maltose + Maltotriose -> D-Glucose + Maltotetraose  (cytosol)
   Genes: malQ

117. Amylomaltase (maltotetraose), EC 2.4.1.25
   Maltose + Maltotetraose -> D-Glucose + Maltopentaose  (cytosol)
   Genes: malQ

118. Maltodextrin glucosidase (maltopentaose), EC 3.2.1.20, 3.2.1.74
   Maltopentaose + H2O -> Maltotetraose + D-Glucose  (cytosol)
   Genes: malZ

119. Amylomaltase (maltopentaose), EC 2.4.1.25
   Maltose + Maltopentaose -> Maltohexaose + D-Glucose  (cytosol)
   Genes: malQ

120. Maltodextrin glucosidase (maltohexaose), EC 3.2.1.20
   H2O + Maltohexaose -> D-Glucose + Maltopentaose  (cytosol)
   Genes: malZ

121. Amylomaltase (maltohexaose), EC 2.4.1.25
   Maltose + Maltohexaose -> Maltoheptaose + D-Glucose  (cytosol)
   Genes: malQ

122. Alpha-amylase (periplasm)
   1,4-alpha-D-glucan -> Maltohexaose  (periplasm)
   Genes: malS

123. Uridine hydrolase, EC 3.2.2.3
   H2O + Uridine -> D-Ribose + Uracil  (cytosol)
   Genes: rihB or rihA or rihC

124. Allose kinase, EC 2.7.1.55
   D-Allose + ATP -> ADP + D-Allose 6-phosphate + H+  (cytosol)
   Genes: alsK

125. Allose 6-phosphate isomerase, EC 5.3.1.6
   D-Allose 6-phosphate <-> Allulose 6-phosphate  (cytosol)
   Genes: rpiB

126. Propane-1,2-diol:NADP+ 1-oxidoreductase, EC 1.1.1
   D-Lactaldehyde + H+ + Nicotinamide adenine dinucleotide phosphate - reduced -> (R)-Propane-1,2-diol + Nicotinamide adenine dinucleotide phosphate  (cytosol)
   Genes: yahK

127. Galactarate dehydratase, EC 4.2.1.42
   D-Galactarate -> 5-Dehydro-4-deoxy-D-glucarate + H2O  (cytosol)
   Genes: garD

128. 2,5-diketo-D-gluconate reductase (NADH)
   2,5-diketo-D-gluconate + H+ + Nicotinamide adenine dinucleotide - reduced -> 5-Dehydro-D-gluconate + Nicotinamide adenine dinucleotide  (cytosol)
   Genes: ghrB

129. L-indonate 5-dehydrogenase (NADP), EC 1.1.1.264
   5-Dehydro-D-gluconate + H+ + Nicotinamide adenine dinucleotide phosphate - reduced -> L-Idonate + Nicotinamide adenine dinucleotide phosphate  (cytosol)
   Genes: idnD

130. 5-dehydro-D-gluconate reductase, EC 1.1.1.69
   5-Dehydro-D-gluconate + H+ + Nicotinamide adenine dinucleotide phosphate - reduced -> D-Gluconate + Nicotinamide adenine dinucleotide phosphate  (cytosol)
   Genes: idnO

131. Glycerol 2-phosphate phosphatase (periplasmic), EC 3.1.3.19
   Glycerol 2-phosphate + H2O -> Glycerol + Phosphate  (periplasm)
   Genes: aphA or phoA

132. UDPglucose pyrophosphohydrolase, EC 3.6.1.8, 3.6.1.45, 3.6.1.9
   UDPglucose + H2O -> D-Glucose 1-phosphate + 2 H+ + UMP  (periplasm)
   Genes: ushA

133. Aldehyde dehydrogenase (propanal, NADP)
   Propanal + H2O + Nicotinamide adenine dinucleotide phosphate -> 2 H+ + Nicotinamide adenine dinucleotide phosphate - reduced + Propionate (n-C3:0)  (cytosol)
   Genes: aldB or ahr or yqhD

134. Galactonate dehydratase, EC 4.2.1.140, 4.2.1.6
   D-Galactonate -> 2-Dehydro-3-deoxy-D-galactonate + H2O  (cytosol)
   Genes: dgoD

135. 2 deoxyglucose 6 phosphatase, EC 3.1.3.68
   2 Deoxy D glucose 6 phosphate + H2O -> 2 Deoxy D glucose + Phosphate  (cytosol)
   Genes: yigL or hxpB or hxpA or cof

136. 2-Oxobutanoate formate lyase, EC 2.3.1.54
   2-Oxobutanoate + Coenzyme A -> Formate + Propanoyl-CoA  (cytosol)
   Genes: (pflA and pflB and grcA) or (pflA and pflB) or (pflA and tdcE)

137. 6-phospho-beta-glucosidase
   6-Phospho-beta-D-glucosyl-(1,4)-D-glucose + H2O -> D-Glucose 6-phosphate + D-Glucose  (cytosol)
   Genes: chbF or ascB or bglB

138. D(-)-tartrate dehydratase, EC 4.2.1.81
   D-tartrate -> H2O + Oxaloacetate  (cytosol)
   Genes: fumB

139. Fructoselysine 3-epimerase
   Psicoselysine <-> Fructoselysine  (cytosol)
   Genes: frlC

140. Fructoselysine Kinase
   Fructoselysine + ATP -> Fructoselysine Phosphate + ADP + H+  (cytosol)
   Genes: frlD

141. 3,5-cyclic-nucleotide phosphodiesterase
   Cyclic diguanosine monophosphate + H2O -> 5-Phosphoguanylyl(3->5)guanosine + H+  (cytosol)
   Genes: pdeF or dosP or pdeH or pdeR or pdeL

142. Oxepin-CoA hydrolase/ 3-oxo-5,6-dehydrosuberyl-CoA semialdehyde dehydrogenase (NADP+)
   2-oxepin-2(3H)-ylideneacetyl-CoA + 2 H2O + Nicotinamide adenine dinucleotide phosphate -> 3-oxo-5,6-dehydrosuberyl-CoA + 2 H+ + Nicotinamide adenine dinucleotide phosphate - reduced  (cytosol)
   Genes: paaZ

143. 3-oxo-5,6-dehydrosuberyl-CoA thiolase, EC 2.3.1.223
   3-oxo-5,6-dehydrosuberyl-CoA + Coenzyme A -> 2,3-dehydroadipyl-CoA + Acetyl-CoA  (cytosol)
   Genes: paaJ and paaG

144. Acetyl-CoA:acetoacetyl-CoA transferase, EC 2.8.3.9, 2.8.3.8
   Acetoacetate + Acetyl-CoA -> Acetoacetyl-CoA + Acetate  (cytosol)
   Genes: (atoA and atoD) or ydiF

145. Acetyl-CoA:butyrate-CoA transferase, EC 2.8.3.8
   Butyrate (n-C4:0) + Acetyl-CoA -> Butanoyl-CoA + Acetate  (cytosol)
   Genes: atoA and atoD

146. Maltose O-acetyltransferase, EC 2.3.1.79
   Acetyl-CoA + Maltose <-> Acetyl-maltose + Coenzyme A  (cytosol)
   Genes: maa

147. Acetyl-CoA:hexanoate-CoA transferase, EC 2.8.3.8
   Hexanoate (n-C6:0) + Acetyl-CoA -> Acetate + Hexanoyl-CoA (n-C6:0CoA)  (cytosol)
   Genes: atoA and atoD

148. Aldehyde dehydrogenase (phenylacetaldehyde, NAD), EC 1.2.1.5, 1.2.1.39
   Phenylacetaldehyde + H2O + Nicotinamide adenine dinucleotide <-> Phenylacetic acid + 2 H+ + Nicotinamide adenine dinucleotide - reduced  (cytosol)
   Genes: feaB

149. 1,3-propanediol dehydrogenase
   3-Hydroxypropanal + H+ + Nicotinamide adenine dinucleotide phosphate - reduced <-> 1,3-Propanediol + Nicotinamide adenine dinucleotide phosphate  (cytosol)
   Genes: yqhD

150. Glycerol-2-phosphate phosphatase, EC 3.1.3.19
   Glycerol 2-phosphate + H2O -> Glycerol + Phosphate  (cytosol)
   Genes: suhB

151. 2-hydroxyethyldisulfide reductase
   2-hydroxyethyldisulfide + 2 Reduced glutathione -> 2 Mercaptoethanol + Oxidized glutathione  (cytosol)
   Genes: yghU or yfcG

152. 7-?-hydroxysteroid dehydrogenase
   Cholate c + Nicotinamide adenine dinucleotide -> 3?,12?-dihydroxy-7-oxo-5?-cholan-24-oate + H+ + Nicotinamide adenine dinucleotide - reduced  (cytosol)
   Genes: hdhA

153. Phenylacetyl-CoA thioesterase
   Phenylacetyl-CoA + H2O -> Coenzyme A + H+ + Phenylacetic acid  (cytosol)
   Genes: paaI

154. Dihydropteridine reductase, EC 1.5.1.34
   6,7-Dihydropteridine + 3 H+ + Nicotinamide adenine dinucleotide phosphate - reduced -> 5,6,7,8-tetrahydropteridine + Nicotinamide adenine dinucleotide phosphate  (cytosol)
   Genes: nfsB

155. Dihydropteridine reductase (NADH), EC 1.5.1.34
   6,7-Dihydropteridine + 3 H+ + Nicotinamide adenine dinucleotide - reduced -> Nicotinamide adenine dinucleotide + 5,6,7,8-tetrahydropteridine  (cytosol)
   Genes: nfsB

156. Hydroxyphenylacetyl-CoA thioesterase
   3,4-dihydroxyphenylacetyl-CoA + H2O -> 3-4-Dihydroxyphenylacetate + Coenzyme A + H+  (cytosol)
   Genes: paaI

157. Chito-oligosaccharide mono-deacetylase
   Diacetylchitobiose-6-phosphate + H2O -> N-monoacetylchitobiose 6'-phosphate + Acetate  (cytosol)
   Genes: chbG

158. Monoacetylchitobiose-6-phosphate hydrolase
   H2O + N-monoacetylchitobiose 6'-phosphate -> D-Glucosamine + N-Acetyl-D-glucosamine 6-phosphate  (cytosol)
   Genes: chbF

159. NADPH-dependent curcumin reductase
   Curcumin + H+ + Nicotinamide adenine dinucleotide phosphate - reduced -> Dihydrocurcumin + Nicotinamide adenine dinucleotide phosphate  (cytosol)
   Genes: curA

160. NADPH-dependent dihydrocurcumin reductase
   Dihydrocurcumin + H+ + Nicotinamide adenine dinucleotide phosphate - reduced -> Tetrahydrocurcumin + Nicotinamide adenine dinucleotide phosphate  (cytosol)
   Genes: curA

161. Erythrose-4-phosphate phosphatase
   D-Erythrose 4-phosphate + H2O -> D-erythrose + Phosphate  (cytosol)
   Genes: ybiV or hxpA or yqaB or yigL or hxpB

162. Ribulose-5-Phosphate Phosphatase
   H2O + D-Ribulose 5-phosphate -> Phosphate + D-Ribulose  (cytosol)
   Genes: hxpA

163. 6-deoxy-6-sulfofructose kinase
   6-deoxy-6-sulphofructose + ATP -> 6-deoxy-6-sulphofructose 1-phosphate + ADP + H+  (cytosol)
   Genes: yihV

164. 3-sulfolactaldehyde reductase
   Sulpholactaldehyde + H+ + Nicotinamide adenine dinucleotide - reduced -> 2,3-Dihydroxypropane-1-sulfonate + Nicotinamide adenine dinucleotide  (cytosol)
   Genes: yihU

165. Myo-Inositol:oxygen oxidoreductase, EC 1.13.99.1
   Myo-Inositol + O2 <-> D-Glucuronate + H2O + H+  (cytosol)
   Genes: yhiJ

166. 3-phosphohydroxypyruvate phosphatase
   3-Phosphohydroxypyruvate + H2O -> Hydroxypyruvate + Phosphate  (cytosol)
   Genes: nudL

167. Hydroxypyruvate reductase (NADPH), EC 1.1.1.79, 1.1.1.81
   Hydroxypyruvate + H+ + Nicotinamide adenine dinucleotide phosphate - reduced -> (R)-Glycerate + Nicotinamide adenine dinucleotide phosphate  (cytosol)
   Genes: ghrA or ghrB

168. Hydroxypyruvate reductase (NADH), EC 1.1.1.26, 1.1.1.29, 1.1.1.81
   H+ + Hydroxypyruvate + Nicotinamide adenine dinucleotide - reduced -> (R)-Glycerate + Nicotinamide adenine dinucleotide  (cytosol)
   Genes: ghrA or ghrB

169. Sulfoquinovosidase
   1-(?-D-sulfoquinovosyl)glycerol + H2O -> Sulphoquinovose + Glycerol  (cytosol)
   Genes: yihQ

170. RPnTP hydrolase
   ?-D-ribose-1-methylphosphonate-5-triphosphate + H2O -> ?-D-ribose-1-methylphosphonate 5-phosphate + H+ + Diphosphate  (cytosol)
   Genes: phnM

171. 3-Hydroxypropanal Dehydrogenase
   3-Hydroxypropanal + H2O + Nicotinamide adenine dinucleotide -> 3-Hydroxypropanoate + 2 H+ + Nicotinamide adenine dinucleotide - reduced  (cytosol)
   Genes: puuC

172. 2-hydroxycyclohepta-1,4,6-triene-1-carboxyl-CoA thioesterase
   2-hydroxycyclohepta-1,4,6-triene-1-carboxyl-CoA + H2O -> 2-hydroxycyclohepta-1,4,6-triene-1-carboxylate + Coenzyme A  (cytosol)
   Genes: paaY

173. Ring 1,2-phenylacetyl-CoA epoxidase (NADPH)
   H+ + Nicotinamide adenine dinucleotide phosphate - reduced + O2 + Phenylacetyl-CoA -> Ring 1,2-epoxyphenylacetyl-CoA + H2O + Nicotinamide adenine dinucleotide phosphate  (cytosol)
   Genes: paaD and paaA and paaE and paaB and paaC

174. 3-hydroxyadipyl-CoA dehydrogenase (NAD+), EC 1.1.1.35, 1.1.1.157
   (3S)-3-Hydroxyadipyl-CoA + Nicotinamide adenine dinucleotide <-> H+ + Nicotinamide adenine dinucleotide - reduced + 3-Oxoadipyl-CoA  (cytosol)
   Genes: paaH